Aminosugar metabolism in Salmonella enterica subsp enterica serovar Agona str 62 H 72
Subsystem of AGORA2 Salmonella enterica subsp enterica serovar Agona str 62 H 72, a genome-scale metabolic model of Salmonella enterica subsp enterica serovar Agona str 62 H 72, version 2.01. It holds 20 reactions and 29 genes.

1. N-Acetylneuraminate lyase (ACNML), EC 4.1.3.3
   N-acetylneuraminate -> N-acetyl-D-mannosamine + Pyruvate  (cytosol)
   Genes: (WP_001029668.1 or SA62_RS10880) or (SA62_RS10880 or WP_001029668.1)

2. N-Acetyl-D-Mannosamine Kinase (AMANK), EC 2.7.1.60
   N-acetyl-D-mannosamine + ATP -> N-acetyl-D-mannosamine 6-phosphate(2-) + ADP + proton  (cytosol)
   Genes: WP_000208983.1 or SA62_RS10895

3. N-acetylmannosamine 6-phosphate epimerase (AMANAPEr), EC 5.1.3.9
   N-acetyl-D-mannosamine 6-phosphate(2-) <-> N-acetyl-D-glucosamine 6-phosphate(2-)  (cytosol)
   Genes: WP_000054439.1 or SA62_RS10890

4. Phosphoacetylglucosamine Mutase (ACGAMPM), EC 5.4.2.3
   N-acetyl-D-glucosamine 6-phosphate(2-) <-> N-Acetyl-D-glucosamine 1-phosphate  (cytosol)
   Genes: SA62_RS12415 or WP_000816454.1

5. UDP-N-Acetylglucosamine Diphosphorylase (UAGDP), EC 2.7.7.23
   N-Acetyl-D-glucosamine 1-phosphate + proton + UTP -> Diphosphate + UDP-N-acetyl-alpha-D-glucosamine(2-)  (cytosol)
   Genes: 1265666.3.3239_5_4.peg

6. UDP-N-acetylglucosamine 2-epimerase (UAG2E), EC 5.1.3.14
   UDP-N-acetyl-alpha-D-glucosamine(2-) <-> UDP-N-acetyl-D-mannosamine  (cytosol)
   Genes: SA62_RS13090

7. UDP-N-acetyl-D-mannosamine oxidoreductase (UACMAMO), EC 1.1.1.336
   Water + 2 Nicotinamide adenine dinucleotide + UDP-N-acetyl-D-mannosamine -> 3 proton + 2 Nicotinamide adenine dinucleotide - reduced + UDP-N-acetyl-D-mannosaminouronate  (cytosol)
   Genes: WP_000011233.1 or SA62_RS13085

8. UDP-N-acetyl-D-glucosamine 2-epimerase (Hydrolysis) (UAG2EMA), EC 3.2.1.183, 5.1.3.14, 5.1.3.7
   Water + UDP-N-acetyl-alpha-D-glucosamine(2-) <-> N-acetyl-D-mannosamine + proton + UDP  (cytosol)
   Genes: SA62_RS13090

9. N-Acetyl-D-mannosamine 6-phosphate hydrolase (AMAPH)
   N-acetyl-D-mannosamine + hydrogenphosphate <-> N-acetyl-D-mannosamine 6-phosphate(2-) + Water  (cytosol)
   Genes: WP_000830109.1

10. UDP-N-Acetylglucosamine 4-Epimerase (UAG4E), EC 5.1.3.7
   UDP-N-acetyl-alpha-D-glucosamine(2-) <-> UDP-N-acetyl-D-galactosamine(2-)  (cytosol)
   Genes: SA62_RS24410 or (SA62_RS19940 or WP_001265467.1 or SA62_RS24410)

11. UDP-N-acetylglucosamine acyltransferase (UAGAAT), EC 2.3.1.129
   (R)-3-Hydroxytetradecanoyl-[acyl-carrier protein] + UDP-N-acetyl-alpha-D-glucosamine(2-) <-> acyl carrier protein + UDP-3-O-(3-hydroxytetradecanoyl)-N-acetylglucosamine  (cytosol)
   Genes: SA62_RS27135 or WP_000565950.1

12. UDP-N-acetylglucosamine 1-carboxyvinyltransferase (EC 2.5.1.7) (UAGCVT_r)
   Phosphoenolpyruvate + UDP-N-acetyl-alpha-D-glucosamine(2-) <-> hydrogenphosphate + UDP-N-acetyl-3-O-(1-carboxyvinyl)-D-glucosamine  (cytosol)
   Genes: WP_000357288.1 or SA62_RS11040

13. N-Acetylglucosamine-6-Phosphate Deacetylase (AGDC), EC 3.5.1.25
   N-acetyl-D-glucosamine 6-phosphate(2-) + Water -> Acetate + D-Glucosamine 6-phosphate  (cytosol)
   Genes: WP_000271186.1 or SA62_RS16130

14. Glucosamine-6-Phosphate Deaminase (G6PDA), EC 3.5.99.6
   D-Glucosamine 6-phosphate + Water -> D-Fructose 6-phosphate + Ammonium  (cytosol)
   Genes: WP_001237059.1 or SA62_RS16125

15. Glutamine-Fructose-6-Phosphate Transaminase (GF6PTA), EC 2.6.1.16
   D-Fructose 6-phosphate + L-glutamine -> D-Glucosamine 6-phosphate + L-glutamate  (cytosol)
   Genes: 1265666.3.3238.peg

16. Hexosaminidase (AHEXASE3), EC 3.2.1.52
   N,N-diacetylchitobiose + Water <-> 2 N-acetyl-D-glucosamine  (cytosol)
   Genes: WP_000529340.1

17. N-Acetylglucosamine Kinase (ACGAMK), EC 2.7.1.59
   N-acetyl-D-glucosamine + ATP -> N-acetyl-D-glucosamine 6-phosphate(2-) + ADP + proton  (cytosol)

18. CDPglucose 4,6-hydro-lyase (CDPGHL), EC 4.2.1.45
   CDPglucose -> CDP-4-dehydro-6-deoxy-D-glucose + Water  (cytosol)
   Genes: SA62_RS19930 or (SA62_RS24340 or WP_001115217.1)

19. UDPglucosamine 4-epimerase (G4E)
   UDP-glucosamine <-> UDP-galactosamine  (cytosol)
   Genes: SA62_RS24410 or WP_001265467.1 or SA62_RS19940

20. Hexokinase (D-Glucosamine:ATP) (HEX10), EC 2.7.1.1, 2.7.1.8
   ATP + D-Glucosamine -> ADP + D-Glucosamine 6-phosphate + proton  (cytosol)